One subsystem of Methanosarcina_barkeri_str__Fusaro_SEED_model (Waschina/gapseqEval), a genome-scale metabolic model of Methanosarcina barkeri: 7 reactions and 2 genes.
The model file names no subsystems; reactions are grouped by the subsystem or pathway that their identifiers have in BiGG, VMH, KEGG or MetaCyc, so a group may be only a fragment of its pathway.

1. rxn04723, EC 1.2.1.-
   H2O + NAD + 3-Methylsalicylaldehyde <-> NADH + 2 H+ + 3-Methylsalicylate  (cytosol_0)
   Genes: fig|269797.17.peg.914

2. 2 naphthylmethanol NAD plus oxidoreductase, EC 1.1.1.1
   NAD + (2-Naphthyl)methanol <-> NADH + H+ + 2-Naphthaldehyde  (cytosol_0)
   Genes: fig|269797.17.peg.925

3. rxn04737, EC 1.2.1.-
   H2O + NAD + 2-Naphthaldehyde <-> NADH + 2 H+ + 2-Naphthoic acid  (cytosol_0)
   Genes: fig|269797.17.peg.914

4. salicylaldehyde:NAD+ oxidoreductase, EC 1.2.1.-, 1.2.1.65
   H2O + NAD + Salicylaldehyde <-> NADH + 2 H+ + SALC  (cytosol_0)
   Genes: fig|269797.17.peg.914

5. 1 hydroxymethylnaphthalene NAD plus oxidoreductase, EC 1.1.1.1
   NAD + 1-Naphthalenemethanol <-> NADH + H+ + 1-Naphthaldehyde  (cytosol_0)
   Genes: fig|269797.17.peg.925

6. rxn04727, EC 1.2.1.-
   H2O + NAD + 1-Naphthaldehyde <-> NADH + 2 H+ + 1-Naphthoic acid  (cytosol_0)
   Genes: fig|269797.17.peg.914

7. rxn04744, EC 1.2.1.-
   H2O + NAD + 4-Hydroxymethylsalicylaldehyde <-> NADH + 2 H+ + 4-Hydroxymethylsalicylate  (cytosol_0)
   Genes: fig|269797.17.peg.914

Genes: fig|269797.17.peg.914, fig|269797.17.peg.925

Subsystem: Naphthalene degradation